Threonine and Lysine Metabolism in an organism or community that the file does not name
Subsystem of lane122s000606_bin.1.o (franciscozorrilla/soil_auxo), a genome-scale metabolic model of an organism or community that the file does not name. It holds 12 reactions and 11 genes.
The model file names no subsystems; reactions are grouped by the subsystem or pathway that their identifiers have in BiGG, VMH, KEGG or MetaCyc, so a group may be only a fragment of its pathway.

reaction | equation | compartment | EC | gene rule | PMID
APPLDHr: Aminopropanol dehydrogenase reversible | Aminoacetone + H+ + Nicotinamide adenine dinucleotide - reduced <-> 1-Aminopropan-2-ol + Nicotinamide adenine dinucleotide | cytosol | 1.1.1.75, 2.3.1.37 | - | -
ASPK: Aspartate kinase | L-Aspartate + ATP <-> 4-Phospho-L-aspartate + ADP | cytosol | 2.7.2.4 | k141_597664_flag_1_multi_3_0000_len_5431_7 | -
ASAD: Aspartate-semialdehyde dehydrogenase | L-Aspartate 4-semialdehyde + Nicotinamide adenine dinucleotide phosphate + Phosphate <-> 4-Phospho-L-aspartate + H+ + Nicotinamide adenine dinucleotide phosphate - reduced | cytosol | 1.2.1.11 | k141_151428_flag_1_multi_2_0000_len_1971_2 | -
ATHRDHr: L-allo-threonine dehydrogenase | L-Allo-threonine + Nicotinamide adenine dinucleotide phosphate <-> L-2-Amino-3-oxobutanoate + H+ + Nicotinamide adenine dinucleotide phosphate - reduced | cytosol | 1.1.1.381 | - | -
DAPE: Diaminopimelate epimerase | LL-2,6-Diaminoheptanedioate <-> Meso-2,6-Diaminoheptanedioate | cytosol | 5.1.1.7 | k141_566938_flag_1_multi_4_0000_len_2010_3 | -
DAPDC: Diaminopimelate decarboxylase | Meso-2,6-Diaminoheptanedioate + H+ -> CO2 + L-Lysine | cytosol | 4.1.1.20 | k141_558101_flag_1_multi_3_0000_len_2088_1 | -
HSDy: Homoserine dehydrogenase (NADPH) | L-Homoserine + Nicotinamide adenine dinucleotide phosphate <-> L-Aspartate 4-semialdehyde + H+ + Nicotinamide adenine dinucleotide phosphate - reduced | cytosol | 1.1.1.3 | k141_147469_flag_1_multi_3_0000_len_1705_1 | -
DHDPS: Dihydrodipicolinate synthase | L-Aspartate 4-semialdehyde + Pyruvate -> 2,3-Dihydrodipicolinate + 2 H2O + H+ | cytosol | - | k141_558101_flag_1_multi_3_0000_len_2088_2 | -
DHDPRy: Dihydrodipicolinate reductase (NADPH) | 2,3-Dihydrodipicolinate + H+ + Nicotinamide adenine dinucleotide phosphate - reduced -> Nicotinamide adenine dinucleotide phosphate + 2,3,4,5-Tetrahydrodipicolinate | cytosol | 1.3.1.26 | k141_558101_flag_1_multi_3_0000_len_2088_3 | -
THRA2: L-allo-Threonine Aldolase | L-Allo-threonine -> Acetaldehyde + Glycine | cytosol | - | k141_265141_flag_1_multi_2_0000_len_1710_2 or k141_712329_flag_1_multi_2_7764_len_2037_2 | -
THRS: Threonine synthase | H2O + O-Phospho-L-homoserine -> Phosphate + L-Threonine | cytosol | 4.2.3.1 | k141_147469_flag_1_multi_3_0000_len_1705_2 or k141_481714_flag_1_multi_3_9821_len_2153_2 | -
THRA: Threonine aldolase | L-Threonine -> Acetaldehyde + Glycine | cytosol | 4.1.2.48, 4.1.2.5 | k141_265141_flag_1_multi_2_0000_len_1710_2 or k141_712329_flag_1_multi_2_7764_len_2037_2 | -

Genes: k141_151428_flag_1_multi_2_0000_len_1971_2, k141_597664_flag_1_multi_3_0000_len_5431_7, k141_558101_flag_1_multi_3_0000_len_2088_1, k141_566938_flag_1_multi_4_0000_len_2010_3, k141_558101_flag_1_multi_3_0000_len_2088_3, k141_558101_flag_1_multi_3_0000_len_2088_2, k141_147469_flag_1_multi_3_0000_len_1705_1, k141_265141_flag_1_multi_2_0000_len_1710_2, k141_712329_flag_1_multi_2_7764_len_2037_2, k141_147469_flag_1_multi_3_0000_len_1705_2, k141_481714_flag_1_multi_3_9821_len_2153_2